Lipid Metabolism in an organism or community that the file does not name
Subsystem of SRR9206507.asm1 (Gibbons-Lab/2021_microbiome_course_data), a genome-scale metabolic model of an organism or community that the file does not name. It holds 11 reactions and 8 genes.
The model file names no subsystems; reactions are grouped by the subsystem or pathway that their identifiers have in BiGG, VMH, KEGG or MetaCyc, so a group may be only a fragment of its pathway.

1. 3-Methyl-2-oxopentanoate:lipoamide oxidoreductase(decarboxylating and acceptor-2-methylpropanoylating) (3M2OPLOXRD), EC 1.2.4.4
   (S)-3-Methyl-2-oxopentanoate + H+ + Lipoamide → S-(2-Methylbutanoyl)-dihydrolipoamide + CO2  (cytosol)
   Genes: k141_35_29

2. S-2-methylbutanoyl-CoA enzyme N6-dihydrolipoyllysine (BKDC1)
   S-(2-Methylbutanoyl)-dihydrolipoamide + CoA ⇌ 2-Methylbutanoyl-CoA + Dihydrolipoamide  (cytosol)
   Genes: k141_35_30

3. 2-methylpropanoyl-CoA enzyme N6-dihydrolipoyllysine (AT_MBD2)
   Dihydrolipoamide + Isobutyryl-CoA ⇌ S-(2-Methylpropanoyl)-dihydrolipoamide + CoA + H+  (cytosol)
   Genes: k141_35_30

4. Alkaline phosphatase (ALKP_1)
   Dihydroxyacetone phosphate + H2O → Dihydroxyacetone + Phosphate  (cytosol)
   Genes: k141_74_124

5. BKDA2
   3-Methyl-2-oxobutanoate + Lipoamide → S-(2-Methylpropanoyl)-dihydrolipoamide + CO2  (cytosol)
   Genes: k141_35_29

6. Glycerate kinase (GLYCK_1)
   ATP + (R)-Glycerate → 3-Phospho-D-glycerate + ADP + H+  (cytosol)
   Genes: k141_1_282

7. Glycerophosphodiester phosphodiesterase (Glycerophosphocholine) (GPDDA1_1)
   Sn-Glycero-3-phosphocholine + H2O → Choline + Glycerol 3-phosphate + H+  (extracellular space)
   Genes: k141_11_22 or k141_74_156 or k141_74_272

8. Glycerophosphodiester phosphodiesterase (Glycerophosphoethanolamine) (GPDDA2_1)
   Glycerophosphoglycerol + H2O → Glycerol 3-phosphate + Glycerol + H+  (extracellular space)
   Genes: k141_11_22 or k141_74_156 or k141_74_272

9. Glycerophosphodiester phosphodiesterase (Glycerophosphoserine) (GPDDA3_1)
   Glycerophosphoserine + H2O → Glycerol 3-phosphate + H+ + L-Serine  (extracellular space)
   Genes: k141_11_22 or k141_74_156 or k141_74_272

10. Glycerophosphodiester phosphodiesterase (Glycerophosphoglycerol) (GPDDA4_1)
   Glycerophosphoglycerol [extracellular space] + H2O [cytosol] → Glycerol 3-phosphate [cytosol] + Glycerol [cytosol] + H+ [cytosol]
   Genes: k141_11_22 or k141_74_156 or k141_74_272

11. NAD diphosphatase, peroxisomal (NADDPp_1)
   H2O + NAD+ ⇌ AMP + NMN + 2 H+  (cytosol)
   Genes: k141_70_4

Genes: k141_35_29, k141_74_124, k141_35_30, k141_1_282, k141_11_22, k141_74_156, k141_74_272, k141_70_4